Cardiolipin Biosynthesis CL(12:0/i-12:0/22:0/23:0) (SMP0267206)

Organism: Mus musculus
Category: Metabolite Pathway / Metabolic

Description:
Cardiolipin (CL) is an important component of the inner mitochondrial membrane where it constitutes about 20% of the total lipid composition. It is essential for the optimal function of numerous enzymes that are involved in mitochondrial energy metabolism (Wikipedia). Cardiolipin biosynthesis occurs mainly in the mitochondria, but there also exists an alternative synthesis route for CDP-diacylglycerol that takes place in the endoplasmic reticulum. This second route may supplement this pathway. All membrane-localized enzymes are coloured dark green in the image. First, dihydroxyacetone phosphate (or glycerone phosphate) from glycolysis is used by the cytosolic enzyme glycerol-3-phosphate dehydrogenase [NAD(+)] to synthesize sn-glycerol 3-phosphate. Second, the mitochondrial outer membrane enzyme glycerol-3-phosphate acyltransferase esterifies an acyl-group to the sn-1 position of sn-glycerol 3-phosphate to form 1-acyl-sn-glycerol 3-phosphate (lysophosphatidic acid or LPA). Third, the enzyme 1-acyl-sn-glycerol-3-phosphate acyltransferase converts LPA into phosphatidic acid (PA or 1,2-diacyl-sn-glycerol 3-phosphate) by esterifying an acyl-group to the sn-2 position of the glycerol backbone. PA is then transferred to the inner mitochondrial membrane to continue cardiolipin synthesis. Fourth, magnesium-dependent phosphatidate cytidylyltransferase catalyzes the conversion of PA into CDP-diacylglycerol. Fifth, CDP-diacylglycerol--glycerol-3-phosphate 3-phosphatidyltransferase synthesizes phosphatidylglycerophosphate (PGP). Sixth, phosphatidylglycerophosphatase and protein-tyrosine phosphatase dephosphorylates PGP to form phosphatidylglycerol (PG). Last, cardiolipin synthase catalyzes the synthesis of cardiolipin by transferring a phosphatidyl group from a second CDP-diacylglycerol to PG. It requires a divalent metal cation cofactor.

References:
PMID 3027100, PMID 3755721, PMID 3015943, PMID 1721057, PMID 16682971, PMID 16141072